One subsystem of Path2Models BMID000000141459, a genome-scale metabolic model of Escherichia coli O111:H- (strain 11128 / EHEC): 16 reactions and 24 genes.
The model assigns no subsystems; reactions are grouped by the KEGG pathway of their KEGG reaction, so a group may be only a fragment of its pathway. Arrows are two-way because the pipeline did not curate directions.

- CoA + acetoacetyl-CoA(4-) <=> 2 acetyl-CoA(4-) in the intracellular. Acetyl-CoA:acetyl-CoA C-acetyltransferase (EC 2.3.1.16, 2.3.1.9), encoded by ECO111_3573. KEGG R00238.
- H(+) + pyruvate + D-glyceraldehyde 3-phosphate <=> CO(2) + 1-deoxy-D-xylulose 5-phosphate(2-) in the intracellular. 1-Deoxy-D-xylulose-5-phosphate pyruvate-lyase (carboxylating) (EC 2.2.1.7), encoded by ECO111_0450 or MetaCyc_GJCW_460_MONOMER. KEGG R05636.
- H(+) + NADPH + 1-deoxy-D-xylulose 5-phosphate(2-) <=> 2-C-methyl-D-erythritol 4-phosphate(2-) + NADP(+) in the intracellular. 1-Deoxy-D-xylulose-5-phosphate isomeroreductase (EC 1.1.1.267), encoded by ECO111_0174 or MetaCyc_GJCW_176_MONOMER. KEGG R05688.
- H(+) + diphosphate(3-) + 4-CDP-2-C-methyl-D-erythritol(2-) <=> H(+) + 2-C-methyl-D-erythritol 4-phosphate(2-) + CTP(3-) in the intracellular. CTP: 2-C-Methyl-D-erythritol 4-phosphate cytidylyltransferase (EC 2.7.7.60), encoded by ECO111_3471 or MetaCyc_GJCW_3590_MONOMER. KEGG R05633.
- Dimethylallyl diphosphate + H2O + NADP(+) <=> H(+) + NADPH + 1-hydroxy-2-methyl-2-(E)-butenyl 4-diphosphate in the intracellular. dimethyallyl diphosphate:NADP+ oxidoreductase (EC 1.17.1.2), encoded by ECO111_0029 or MetaCyc_GJCW_29_MONOMER. KEGG R07219.
- H(+) + 2-C-methyl-D-erythritol 2,4-cyclic diphosphate(2-) + 2 reduced ferredoxin <=> 2 oxidized ferredoxin + H2O + 1-hydroxy-2-methyl-2-(E)-butenyl 4-diphosphate in the intracellular. (E)-4-hydroxy-3-methylbut-2-en-1-yl-diphosphate:oxidized ferredoxin oxidoreductase (hydrating) (EC 1.17.7.1), encoded by ECO111_3239 or MetaCyc_GJCW_29_MONOMER or MetaCyc_GJCW_3342_MONOMER. KEGG R08689.
- Dimethylallyl diphosphate + H2O + NAD(+) <=> H(+) + NADH(2-) + 1-hydroxy-2-methyl-2-(E)-butenyl 4-diphosphate in the intracellular. R08210 (EC 1.17.1.2), encoded by ECO111_0029. KEGG R08210.
- H2O + NADP(+) + Isopentenyl diphosphate <=> H(+) + NADPH + 1-hydroxy-2-methyl-2-(E)-butenyl 4-diphosphate in the intracellular. isopentenyl-diphosphate:NAD(P)+ oxidoreductase (EC 1.17.1.2), encoded by ECO111_0029 or MetaCyc_GJCW_29_MONOMER. KEGG R05884.
- H2O + NAD(+) + Isopentenyl diphosphate <=> H(+) + NADH(2-) + 1-hydroxy-2-methyl-2-(E)-butenyl 4-diphosphate in the intracellular. isopentenyl-diphosphate:NAD+ oxidoreductase (EC 1.17.1.2), encoded by ECO111_0029. KEGG R08209.
- H(+) + 4-CDP-2-C-methyl-D-erythritol 2-phosphate + ADP <=> 4-CDP-2-C-methyl-D-erythritol(2-) + ATP in the intracellular. ATP:4-(Cytidine 5'-diphospho)-2-C-methyl-D-erythritol 2-phosphotransferase (EC 2.7.1.148), encoded by ECO111_1537 or MetaCyc_GJCW_1583_MONOMER. KEGG R05634.
- 4-CDP-2-C-methyl-D-erythritol 2-phosphate <=> 2-C-methyl-D-erythritol 2,4-cyclic diphosphate(2-) + CMP in the intracellular. 2-Phospho-4-(cytidine 5'-diphospho)-2-C-methyl-D-erythritol CMP-lyase (cyclizing) (EC 4.6.1.12), encoded by ECO111_3470 or MetaCyc_GJCW_3589_MONOMER. KEGG R05637.
- Dimethylallyl diphosphate <=> Isopentenyl diphosphate in the intracellular. Isopentenyl-diphosphate delta3-delta2-isomerase (EC 5.3.3.2), encoded by ECO111_3627 or MetaCyc_GJCW_3754_MONOMER. KEGG R01123.
- Dimethylallyl diphosphate + Isopentenyl diphosphate <=> Geranyl diphosphate + diphosphate(3-) in the intracellular. GPPSYN-RXN (EC 2.5.1.1, 2.5.1.10, 2.5.1.29), encoded by ECO111_0451 or MetaCyc_GJCW_461_MONOMER. KEGG R01658.
- Geranyl diphosphate + Isopentenyl diphosphate <=> diphosphate(3-) + Farnesyl diphosphate in the intracellular. Geranyl-diphosphate:isopentenyl-diphosphate geranyltrans-transferase (EC 2.5.1.1, 2.5.1.10, 2.5.1.29), encoded by ECO111_0451 or MetaCyc_GJCW_461_MONOMER. KEGG R02003.
- Farnesyl diphosphate + 8 Isopentenyl diphosphate <=> 8 diphosphate(3-) + Undecaprenyl diphosphate in the intracellular. (2E,6E)-farnesyl-diphosphate:isopentenyl-diphosphate cistransferase (adding 8 isopentenyl units) (EC 2.5.1.31), encoded by ECO111_0175 or MetaCyc_GJCW_177_MONOMER or MetaCyc_GJCW_5221_MONOMER. KEGG R06447.
- Farnesyl diphosphate + 5 Isopentenyl diphosphate <=> 5 diphosphate(3-) + all-trans-Octaprenyl diphosphate in the intracellular. (2E,6E)-farnesyl-diphosphate:isopentenyl-diphosphate farnesyltranstransferase (adding 5 isopentenyl units) (EC 2.5.1.90), encoded by ECO111_4012 or MetaCyc_GJCW_4153_MONOMER. KEGG R09248.

Subsystem: Terpenoid backbone biosynthesis